Cardiolipin Biosynthesis CL(20:2(11Z,14Z)/16:0/20:4(5Z,8Z,11Z,14Z)/18:4(6Z,9Z,12Z,15Z)) (SMP0661275)

Organism: Rattus norvegicus
Category: Metabolite Pathway / Metabolic

Summary:
Cardiolipin (CL) is an important component of the inner mitochondrial membrane where it constitutes about 20% of the total lipid composition. It is essential for the optimal function of numerous enzymes that are involved in mitochondrial energy metabolism (Wikipedia). Cardiolipin biosynthesis occurs mainly in the mitochondria, but there also exists an alternative synthesis route for CDP-diacylglycerol that takes place in the endoplasmic reticulum. This second route may supplement this pathway. All membrane-localized enzymes are coloured dark green in the image. First, dihydroxyacetone phosphate (or glycerone phosphate) from glycolysis is used by the cytosolic enzyme glycerol-3-phosphate dehydrogenase [NAD(+)] to synthesize sn-glycerol 3-phosphate. Second, the mitochondrial outer membrane enzyme glycerol-3-phosphate acyltransferase esterifies an acyl-group to the sn-1 position of sn-glycerol 3-phosphate to form 1-acyl-sn-glycerol 3-phosphate (lysophosphatidic acid or LPA). Third, the enzyme 1-acyl-sn-glycerol-3-phosphate acyltransferase converts LPA into phosphatidic acid (PA or 1,2-diacyl-sn-glycerol 3-phosphate) by esterifying an acyl-group to the sn-2 position of the glycerol backbone. PA is then transferred to the inner mitochondrial membrane to continue cardiolipin synthesis. Fourth, magnesium-dependent phosphatidate cytidylyltransferase catalyzes the conversion of PA into CDP-diacylglycerol. Fifth, CDP-diacylglycerol--glycerol-3-phosphate 3-phosphatidyltransferase synthesizes phosphatidylglycerophosphate (PGP). Sixth, phosphatidylglycerophosphatase and protein-tyrosine phosphatase dephosphorylates PGP to form phosphatidylglycerol (PG). Last, cardiolipin synthase catalyzes the synthesis of cardiolipin by transferring a phosphatidyl group from a second CDP-diacylglycerol to PG. It requires a divalent metal cation cofactor.

References:
PMID 15057822, PMID 22673903, PMID 15489334, PMID 15632090